Pathway: Styrene degradation - Aminobacter sp. MDW-2
KEGG pathway amiw00643
Organism: Aminobacter sp. MDW-2 (Prokaryotes > Bacteria > Alphaproteobacteria > Aminobacter)
Projected from a reference pathway through KEGG orthologs, so not all of it need apply to this organism.
Only part of this genome's gene assignments is listed here.
Class: Metabolism > Xenobiotics biodegradation and metabolism

Reactions:
  4-Maleylacetoacetate <=> 4-Fumarylacetoacetate (R03181, EC 5.2.1.2). Catalysed by maleylacetoacetate isomerase: maiA (H5P29_30225).
  Acrylic acid => Propenoyl-CoA. Acetyl-CoA + Acrylic acid <=> Acetate + Propenoyl-CoA (R05509, EC 2.8.3.12). Catalysed by glutaconate CoA-transferase, subunit A: H5P29_27255.
  Acrylonitrile => Acrylamide. Acrylamide <=> Acrylonitrile + H2O (R05379, EC 4.2.1.84). Catalysed by nitrile hydratase subunit alpha: nthA (H5P29_15015); nitrile hydratase subunit beta: nthB (H5P29_15020).
  Phenylacetonitrile => 2-Phenylacetamide. Phenylacetonitrile + H2O <=> 2-Phenylacetamide (R07854, EC 4.2.1.84). Catalysed by nitrile hydratase subunit alpha: nthA; nitrile hydratase subunit beta: nthB.
